Gut microbiome atlas model msp_0037: Drug metabolism - cytochrome P450
Organism: Bacteroides salyersiae (metagenomic species pangenome msp_0037)
4 reactions.
The model file names no subsystems; reactions are grouped by the subsystem or pathway that their identifiers have in BiGG, VMH, KEGG or MetaCyc, so a group may be only a fragment of its pathway.

reaction | equation | compartment | EC | gene rule | PMID
alcophosphamide:NAD+ oxidoreductase | NADH + H+ + Aldophosphamide <-> NAD + Alcophosphamide | cytosol | 1.1.1.1 | - | -
2-phenyl-1,3-propanediol monocarbamate:NAD+ oxidoreductase | NADH + H+ + 3-Carbamoyl-2-phenylpropionaldehyde -> NAD + 2-Phenyl-1,3-propanediol monocarbamate | cytosol | 1.1.1.1 | - | -
4-hydroxy-5-phenyltetrahydro-1,3-oxazin-2-one:NAD+ oxidoreductase | NADH + H+ + 5-Phenyl-1,3-oxazinane-2,4-dione -> NAD + 4-Hydroxy-5-phenyltetrahydro-1,3-oxazin-2-one | cytosol | 1.1.1.1 | - | -
Monoethylglycinexylidide amidohydrolase | H2O + Monoethylglycinexylidide <-> H+ + 2,6-DMA + N-Ethylglycine | cytosol | 3.1.1.1 | - | -